Lysine biosynthesis in an organism or community that the file does not name
Subsystem of model_acido_gf2 (baliga-lab/3H11_R12_SynCom), a genome-scale metabolic model of an organism or community that the file does not name. It holds 13 reactions and 15 genes.
The model file names no subsystems; reactions are grouped by the subsystem or pathway that their identifiers have in BiGG, VMH, KEGG or MetaCyc, so a group may be only a fragment of its pathway.

1. L-2-Aminoadipate:2-oxoglutarate aminotransferase (rxn01423_c0), EC 2.6.1.39
   2-Oxoglutarate + L-2-Aminoadipate ⇌ L-Glutamate + 2-Oxoadipate  (cytosol)
   Genes: GW101-3H11_contig_1_4390

2. N-Succinyl-L-2,6-diaminoheptanedioate:2-oxoglutarate amino-transferase (rxn03087_c0), EC 2.6.1.17
   2-Oxoglutarate + N-Succinyl-L-2,6-diaminopimelate ⇌ L-Glutamate + N-Succinyl-L-2-amino-6-oxopimelate  (cytosol)
   Genes: GW101-3H11_contig_1_2507

3. N-Succinyl-LL-2,6-diaminoheptanedioate amidohydrolase (rxn01973_c0), EC 3.5.1.18
   H2O + N-Succinyl-L-2,6-diaminopimelate ⇌ Succinate + LL-2,6-Diaminopimelate  (cytosol)
   Genes: GW101-3H11_contig_1_4514 or GW101-3H11_contig_1_882 or GW101-3H11_contig_1_4931 or GW101-3H11_contig_1_2171 or GW101-3H11_contig_1_2504

4. LL-2,6-Diaminoheptanedioate 2-epimerase (rxn01974_c0), EC 5.1.1.7
   LL-2,6-Diaminopimelate ⇌ meso-2,6-Diaminopimelate  (cytosol)
   Genes: GW101-3H11_contig_1_912

5. UDP-N-acetylmuramoyl-L-alanyl-D-glutamate:(L)-meso-2,6-diaminoheptanedioate gamma-ligase (ADP-forming) (rxn02011_c0), EC 6.3.2.13
   ATP + meso-2,6-Diaminopimelate + UDP-N-acetylmuramoyl-L-alanyl-D-glutamate → ADP + Phosphate + H+ + UDP-N-acetylmuramoyl-L-alanyl-D-gamma-glutamyl-meso-2-6-diaminopimelate  (cytosol)
   Genes: GW101-3H11_contig_1_929

6. UDP-N-acetylmuramoyl-L-alanyl-D-glutamyl-meso-2,6-diaminoheptanedioate:D-alanyl-D-alanine ligase(ADP-forming) (rxn03164_c0), EC 6.3.2.10, 6.3.2.15
   ATP + Ala-Ala + UDP-N-acetylmuramoyl-L-alanyl-D-gamma-glutamyl-meso-2-6-diaminopimelate → ADP + Phosphate + H+ + UDP-N-acetylmuramoyl-L-alanyl-D-glutamyl-6-carboxy-L-lysyl-D-alanyl- D-alanine  (cytosol)
   Genes: GW101-3H11_contig_1_930

7. meso-2,6-diaminoheptanedioate carboxy-lyase (L-lysine-forming) (rxn00313_c0), EC 4.1.1.20
   H+ + meso-2,6-Diaminopimelate → CO2 + L-Lysine  (cytosol)
   Genes: GW101-3H11_contig_1_4010

8. L-aspartate-4-semialdehyde hydro-lyase [adding pyruvate and cyclizing; (2S,4S)-4-hydroxy-2,3,4,5-tetrahydrodipicolinate-forming] (rxn40037_c0), EC 4.3.3.7
   Pyruvate + L-Aspartate4-semialdehyde → H2O + H+ + (2S,4S)-4-Hydroxy-2,3,4,5-tetrahydrodipicolinate  (cytosol)
   Genes: GW101-3H11_contig_1_3665 and GW101-3H11_contig_1_3541

9. 2,3,4,5-tetrahydrodipicolinate:NADP+ 4-oxidoreductase (rxn39452_c0)
   H2O + NADP + tetrahydrodipicolinate ⇌ NADPH + H+ + (2S,4S)-4-Hydroxy-2,3,4,5-tetrahydrodipicolinate  (cytosol)
   Genes: GW101-3H11_contig_1_4619

10. 2,3,4,5-tetrahydrodipicolinate:NAD+ 4-oxidoreductase (rxn39451_c0), EC 1.17.1.8
   H2O + NAD + tetrahydrodipicolinate ⇌ NADH + H+ + (2S,4S)-4-Hydroxy-2,3,4,5-tetrahydrodipicolinate  (cytosol)
   Genes: GW101-3H11_contig_1_4619

11. rxn03012 (rxn03012_c0), EC 3.5.99.-
   L-2-Amino-6-oxopimelate → H2O + H+ + tetrahydrodipicolinate  (cytosol)

12. Succinyl-CoA:2,3,4,5-tetrahydropyridine-2,6-dicarboxylate N-succinyltransferase (rxn03031_c0), EC 2.3.1.117
   H2O + Succinyl-CoA + tetrahydrodipicolinate → CoA + N-Succinyl-L-2-amino-6-oxopimelate  (cytosol)
   Genes: GW101-3H11_contig_1_2506

13. 2,3,4,5-Tetrahydrodipicolinate:NADP+ oxidoreductase (rxn02929_c0), EC 1.3.1.26
   NADP + tetrahydrodipicolinate ⇌ NADPH + H+ + Dihydrodipicolinate  (cytosol)
   Genes: GW101-3H11_contig_1_4619